Nicotinate and nicotinamide metabolism in Salmonella heidelberg (strain SL476)
Subsystem of Path2Models BMID000000141208, a genome-scale metabolic model of Salmonella heidelberg (strain SL476). It holds 29 reactions and 31 genes.
The model assigns no subsystems; reactions are grouped by the KEGG pathway of their KEGG reaction, so a group may be only a fragment of its pathway. Arrows are two-way because the pipeline did not curate directions.

reaction | equation | compartment | EC | gene rule | PMID
MNXR55085_i: L-aspartate:oxygen oxidoreductase | H(+) + hydrogen peroxide + Iminoaspartate <=> dioxygen + L-aspartate(1-) | intracellular | 1.4.3.16 | SeHA_C2856 or MetaCyc_GH9O_334_MONOMER | -
MNXR60407_i: L-aspartate:NADP+ oxidoreductase (deaminating) | H(+) + H(+) + Iminoaspartate + NADPH <=> L-aspartate(1-) + NADP(+) | intracellular | 1.4.1.21 | SeHA_C2856 | -
MNXR55081_i: L-aspartate:NAD+ oxidoreductase (deaminating) | H(+) + H(+) + NADH(2-) + Iminoaspartate <=> L-aspartate(1-) + NAD(+) | intracellular | 1.4.1.21 | SeHA_C2856 | -
MNXR3769_i: deamido-NAD+:ammonia ligase (AMP-forming) | H(+) + diphosphate(3-) + AMP + NAD(+) <=> NH4(+) + ATP + deamido-NAD(2-) | intracellular | 6.3.1.5, 6.3.5.1 | SeHA_C1439 or MetaCyc_GH9O_2028_MONOMER | -
MNXR1659_i: Deamino-NAD+ nucleotidohydrolase | H2O + deamido-NAD(2-) <=> 2 H(+) + AMP + nicotinate beta-D-ribonucleotide | intracellular | 3.6.1.22, 3.6.1.9 | SeHA_C4497 | -
MNXR55770_i: Nicotinate-nucleotide:pyrophosphate phosphoribosyltransferase (carboxylating) | 2 H(+) + 5-phosphoribosyl diphosphate + quinolinate(2-) <=> diphosphate(3-) + CO(2) + nicotinate beta-D-ribonucleotide | intracellular | 2.4.2.19 | SeHA_C0159 or MetaCyc_GH9O_180_MONOMER | -
MNXR3870_i: Nicotinate D-ribonucleotide phosphohydrolase | nicotinate beta-D-ribonucleotide + H2O <=> beta-D-ribosylnicotinate + phosphate | intracellular | 3.1.3.5 | SeHA_C0601 or SeHA_C2572 or SeHA_C3117 or SeHA_C4967 | -
MNXR3856_i: Nicotinate D-ribonucleoside:orthophosphate ribosyltransferase | H(+) + nicotinate + alpha-D-ribose 1-phosphate(2-) <=> beta-D-ribosylnicotinate + phosphate | intracellular | 2.4.2.1 | SeHA_C4978 | -
MNXR3836_i: ATP:nicotinamide-nucleotide adenylyltransferase | H(+) + nicotinate beta-D-ribonucleotide + ATP <=> diphosphate(3-) + deamido-NAD(2-) | intracellular | 2.7.7.1, 2.7.7.18 | SeHA_C0761 or MetaCyc_GH9O_2898_MONOMER | -
MNXR33034_i: Deamido-NAD+:L-glutamine amido-ligase (AMP-forming) | H2O + ATP + deamido-NAD(2-) + L-glutamine zwitterion <=> H(+) + diphosphate(3-) + AMP + NAD(+) + L-glutamate | intracellular | 6.3.1.5, 6.3.5.1 | SeHA_C1439 or MetaCyc_GH9O_2028_MONOMER | -
MNXR3745_i: NAD+ phosphohydrolase | H2O + NAD(+) <=> 2 H(+) + AMP + beta-nicotinamide D-ribonucleotide | intracellular | 3.6.1.22, 3.6.1.9, 6.5.1.2 | SeHA_C4497 or MetaCyc_GH9O_5145_MONOMER | -
MNXR3827_i: ATP:nicotinamide-nucleotide adenylyltransferase | H(+) + ATP + beta-nicotinamide D-ribonucleotide <=> diphosphate(3-) + NAD(+) | intracellular | 2.7.7.1, 2.7.7.18 | SeHA_C0761 or MetaCyc_GH9O_5747_MONOMER | -
MNXR3759_i: ATP:NAD+ 2'-phosphotransferase | H(+) + NADP(+) + ADP <=> ATP + NAD(+) | intracellular | 2.7.1.23 | SeHA_C2898 or SeHA_C1647 or SeHA_C1648 or SeHA_C4454 | -
MNXR3771_i: NADPH:NAD+ oxidoreductase | NADPH + NAD(+) <=> NADH(2-) + NADP(+) | intracellular | 1.6.1.1, 1.6.1.2 | SeHA_C4454 or SeHA_C1647 or SeHA_C1648 or SeHA_C2898 or MetaCyc_GH9O_1832_MONOMER or MetaCyc_GH9O_1833_MONOMER or MetaCyc_GH9O_5101_MONOMER | -
MNXR61159_i: 6-hydroxy-3-succinoylpyridine hydrolase | 2 H(+) + 2 NADH(2-) + dioxygen + 4-(6-hydroxypyridin-3-yl)-4-oxobutanoate <=> 4-oxobutanoate + H2O + 2 NAD(+) + pyridine-2,5-diol | intracellular | 1.14.13.163, 3.7.1.- | - | -
MNXR4551_i: 2,5-dihydroxypyridine:oxygen 5,6-oxidoreductase | H(+) + N-formylmaleamate <=> dioxygen + pyridine-2,5-diol | intracellular | 1.13.11.9 | - | -
MNXR3767_i: NADP+ 2'-phosphohydrolase | H2O + NADP(+) <=> NAD(+) + phosphate | intracellular | 3.1.3.- | - | -
MNXR3760_i: NAD nucleosidase, mitochondrial | H2O + NAD(+) <=> H(+) + nicotinamide + ADP-D-ribose | intracellular | 3.2.2.5, 3.2.2.6, 3.5.1.- | - | -
MNXR3835_i: Nicotinamide amidohydrolase | H2O + nicotinamide <=> NH4(+) + nicotinate | intracellular | 3.5.1.19 | SeHA_C1420 or MetaCyc_GH9O_2048_MONOMER | -
MNXR55749_i: Nicotinate D-ribonucleotide:diphosphate phosphoribosyltransferase | H(+) + nicotinate + 5-phosphoribosyl diphosphate <=> diphosphate(3-) + nicotinate beta-D-ribonucleotide | intracellular | 2.4.2.11 | SeHA_C1106 or MetaCyc_GH9O_2500_MONOMER | -
MNXR3828_i: Nicotinamide-D-ribonucleotide amidohydrolase | H2O + beta-nicotinamide D-ribonucleotide <=> NH4(+) + nicotinate beta-D-ribonucleotide | intracellular | 3.5.1.42 | MetaCyc_GH9O_3510_MONOMER | -
MNXR3386_i: maleamate amidohydrolase | H2O + maleamate <=> maleate(2-) + NH4(+) | intracellular | 3.5.1.107 | - | -
MNXR3385_i: Maleate cis-trans-isomerase | fumarate(2-) <=> maleate(2-) | intracellular | 5.2.1.1 | - | -
MNXR4360_i: N-Ribosylnicotinamide:orthophosphate ribosyltransferase | H(+) + nicotinamide + alpha-D-ribose 1-phosphate(2-) <=> beta-nicotinamide D-riboside + phosphate | intracellular | 2.4.2.1 | SeHA_C4978 | -
MNXR15016_i: Nicotinamide ribonucleotide phosphohydrolase | H2O + beta-nicotinamide D-ribonucleotide <=> beta-nicotinamide D-riboside + phosphate | intracellular | 3.1.3.5 | SeHA_C0601 or SeHA_C2572 or SeHA_C3117 or SeHA_C4967 or MetaCyc_GH9O_3066_MONOMER | -
MNXR4644_i: ATP:N-ribosylnicotinamide 5'-phosphotransferase | H(+) + beta-nicotinamide D-ribonucleotide + ADP <=> beta-nicotinamide D-riboside + ATP | intracellular | 2.7.1.22 | MetaCyc_GH9O_5747_MONOMER | -
MNXR55768_i: Nicotinamide D-ribonucleotide phosphoribohydrolase | H2O + beta-nicotinamide D-ribonucleotide <=> H(+) + nicotinamide + D-ribose 5-phosphate | intracellular | 3.2.2.14 | - | -
MNXR55871_i: glycerone phosphate:iminosuccinate alkyltransferase (cyclizing) | Iminoaspartate + glycerone phosphate <=> 2 H2O + quinolinate(2-) + phosphate | intracellular | 2.5.1.72 | SeHA_C0883 or MetaCyc_GH9O_2765_MONOMER | -
MNXR3811_i: N-formylmaleamic acid amidohydrolase | H2O + N-formylmaleamate <=> H(+) + formate + maleamate | intracellular | 3.5.1.106 | - | -

Genes: SeHA_C4497, SeHA_C2856, MetaCyc_GH9O_334_MONOMER, SeHA_C0883, MetaCyc_GH9O_2765_MONOMER, SeHA_C0159, MetaCyc_GH9O_180_MONOMER, SeHA_C0601, SeHA_C2572, SeHA_C3117, SeHA_C4967, SeHA_C4978, SeHA_C0761, MetaCyc_GH9O_2898_MONOMER, SeHA_C1439, MetaCyc_GH9O_2028_MONOMER, SeHA_C1106, MetaCyc_GH9O_2500_MONOMER, SeHA_C1420, MetaCyc_GH9O_2048_MONOMER, MetaCyc_GH9O_5145_MONOMER, MetaCyc_GH9O_5747_MONOMER, MetaCyc_GH9O_3066_MONOMER, SeHA_C2898, SeHA_C1647, SeHA_C1648, SeHA_C4454, MetaCyc_GH9O_1832_MONOMER, MetaCyc_GH9O_1833_MONOMER, MetaCyc_GH9O_5101_MONOMER, MetaCyc_GH9O_3510_MONOMER